Biosynthesis of cofactors - Actinobacteria bacterium
KEGG pathway abai01240
Organism: Actinobacteria bacterium (Prokaryotes > Bacteria > Actinomycetota > unclassified Actinomycetes)
The steps and any description are KEGG's general ones. This genome's genes are matched to them by orthology.
Only part of this genome's gene assignments is listed here.
Class: Pathway map

## Siroheme biosynthesis, glutamyl-tRNA => siroheme (module M00846, complete in this genome)
1. L-Glutamyl-tRNA(Glu) => (S)-4-Amino-5-oxopentanoate. L-Glutamyl-tRNA(Glu) + NADPH + H+ <=> (S)-4-Amino-5-oxopentanoate + tRNA(Glu) + NADP+ (R04109, EC 1.2.1.70). Catalysed by glutamyl-tRNA reductase: IMCC26256_112221.
2. (S)-4-Amino-5-oxopentanoate => 5-Aminolevulinate. 5-Aminolevulinate <=> (S)-4-Amino-5-oxopentanoate (R02272, EC 5.4.3.8). Catalysed by glutamate-1-semialdehyde 2,1-aminomutase: IMCC26256_112217.
3. 5-Aminolevulinate => Porphobilinogen. 2 5-Aminolevulinate <=> Porphobilinogen + 2 H2O (R00036, EC 4.2.1.24). Catalysed by porphobilinogen synthase: IMCC26256_112218.
4. Porphobilinogen => Hydroxymethylbilane. 4 Porphobilinogen + H2O <=> Hydroxymethylbilane + 4 Ammonia (R00084, EC 2.5.1.61). Catalysed by hydroxymethylbilane synthase: IMCC26256_112220.
5. Hydroxymethylbilane => Uroporphyrinogen III. Hydroxymethylbilane <=> Uroporphyrinogen III + H2O (R03165, EC 4.2.1.75). Catalysed by uroporphyrinogen III methyltransferase / synthase: IMCC26256_112219.
6. Uroporphyrinogen III => Precorrin 2. 2 S-Adenosyl-L-methionine + Uroporphyrinogen III <=> 2 S-Adenosyl-L-homocysteine + Precorrin 2 (R03194, EC 2.1.1.107). Catalysed by uroporphyrinogen III methyltransferase / synthase: IMCC26256_112219.
7. Precorrin 2 => Sirohydrochlorin. Precorrin 2 + NAD+ <=> Sirohydrochlorin + NADH + H+ (R03947, EC 1.3.1.76). Catalysed by precorrin-2 dehydrogenase: IMCC26256_112222.
8. Sirohydrochlorin => Siroheme. Siroheme + 2 H+ <=> Fe2+ + Sirohydrochlorin (R02864, EC 4.99.1.4). Catalysed by sirohydrochlorin ferrochelatase: IMCC26256_111307.

## Pyrimidine ribonucleotide biosynthesis, UMP => UDP/UTP,CDP/CTP (module M00052, complete in this genome)
1. UMP <=> UDP. ATP + UMP <=> ADP + UDP (R00158, EC 2.7.4.22). Catalysed by uridylate kinase: IMCC26256_11794.
2. UDP <=> UTP. ATP + UDP <=> ADP + UTP (R00156, EC 2.7.4.6). Catalysed by nucleoside-diphosphate kinase: IMCC26256_111520.
3. UTP => CTP. ATP + UTP + Ammonia <=> ADP + Orthophosphate + CTP (R00571, EC 6.3.4.2). Catalysed by CTP synthase: IMCC26256_111101. Alternatively: ATP + UTP + L-Glutamine + H2O <=> ADP + Orthophosphate + CTP + L-Glutamate (R00573, EC 6.3.4.2). Catalysed by CTP synthase: IMCC26256_111101.
4. CTP <=> CDP. ATP + CDP <=> ADP + CTP (R00570, EC 2.7.4.6). Catalysed by nucleoside-diphosphate kinase: IMCC26256_111520.

## NAD biosynthesis, aspartate => quinolinate => NAD (module M00115, complete in this genome)
1. L-Aspartate => Iminoaspartate. L-Aspartate + Oxygen <=> Iminoaspartate + Hydrogen peroxide (R00481, EC 1.4.3.16). Catalysed by L-aspartate oxidase: IMCC26256_11251.
2. Iminoaspartate => Quinolinate. Quinolinate + 2 H2O + Orthophosphate <=> Iminoaspartate + Glycerone phosphate (R04292, EC 2.5.1.72). Catalysed by quinolinate synthase: IMCC26256_111224.
3. Quinolinate => Nicotinate D-ribonucleotide. Nicotinate D-ribonucleotide + Diphosphate + CO2 <=> Quinolinate + 5-Phospho-alpha-D-ribose 1-diphosphate (R03348, EC 2.4.2.19). Catalysed by nicotinate-nucleotide pyrophosphorylase (carboxylating): IMCC26256_11252.
4. Nicotinate D-ribonucleotide => Deamino-NAD+. ATP + Nicotinate D-ribonucleotide <=> Diphosphate + Deamino-NAD+ (R03005, EC 2.7.7.18). Catalysed by nicotinate-nucleotide adenylyltransferase: IMCC26256_111500.
5. Deamino-NAD+ => NAD+. ATP + Deamino-NAD+ + L-Glutamine + H2O <=> AMP + Diphosphate + NAD+ + L-Glutamate (R00257, EC 6.3.5.1). Catalysed by NAD+ synthase (glutamine-hydrolysing): IMCC26256_11209.

## Coenzyme A biosynthesis, pantothenate => CoA (module M00120, complete in this genome)
1. Pantothenate => D-4'-Phosphopantothenate. ATP + Pantothenate <=> ADP + D-4'-Phosphopantothenate (R03018, EC 2.7.1.33). Catalysed by type I pantothenate kinase: IMCC26256_1184; type III pantothenate kinase: IMCC26256_11253.
2. D-4'-Phosphopantothenate => (R)-4'-Phosphopantothenoyl-L-cysteine. CTP + D-4'-Phosphopantothenate + L-Cysteine <=> CMP + Diphosphate + (R)-4'-Phosphopantothenoyl-L-cysteine (R04231, EC 6.3.2.5). Catalysed by phosphopantothenoylcysteine decarboxylase / phosphopantothenate---cysteine ligase: IMCC26256_111035.
3. (R)-4'-Phosphopantothenoyl-L-cysteine => Pantetheine 4'-phosphate. (R)-4'-Phosphopantothenoyl-L-cysteine <=> Pantetheine 4'-phosphate + CO2 (R03269, EC 4.1.1.36). Catalysed by phosphopantothenoylcysteine decarboxylase / phosphopantothenate---cysteine ligase: IMCC26256_111035.
4. Pantetheine 4'-phosphate => Dephospho-CoA. ATP + Pantetheine 4'-phosphate <=> Diphosphate + Dephospho-CoA (R03035, EC 2.7.7.3). Catalysed by pantetheine-phosphate adenylyltransferase: IMCC26256_11764.
5. Dephospho-CoA => CoA. ATP + Dephospho-CoA <=> ADP + CoA (R00130, EC 2.7.1.24). Catalysed by dephospho-CoA kinase: IMCC26256_111228.

## Biotin biosynthesis, pimeloyl-ACP/CoA => biotin (module M00123, complete in this genome)
1. Pimeloyl-[acyl-carrier protein] => 8-Amino-7-oxononanoate. Pimeloyl-[acyl-carrier protein] + L-Alanine <=> 8-Amino-7-oxononanoate + Acyl-carrier protein + CO2 (R10124, EC 2.3.1.47). Catalysed by 8-amino-7-oxononanoate synthase: IMCC26256_112258.
2. New starting compound: Pimeloyl-CoA => 8-Amino-7-oxononanoate. Pimeloyl-CoA + L-Alanine <=> 8-Amino-7-oxononanoate + CoA + CO2 (R03210, EC 2.3.1.47). Catalysed by 8-amino-7-oxononanoate synthase: IMCC26256_112258.
3. 8-Amino-7-oxononanoate => 7,8-Diaminononanoate. S-Adenosyl-L-methionine + 8-Amino-7-oxononanoate <=> S-Adenosyl-4-methylthio-2-oxobutanoate + 7,8-Diaminononanoate (R03231, EC 2.6.1.62). Catalysed by adenosylmethionine---8-amino-7-oxononanoate aminotransferase: IMCC26256_112257.
4. 7,8-Diaminononanoate => Dethiobiotin. ATP + 7,8-Diaminononanoate + CO2 <=> ADP + Orthophosphate + Dethiobiotin (R03182, EC 6.3.3.3). Catalysed by dethiobiotin synthetase: IMCC26256_112259.
5. Dethiobiotin => Biotin. Dethiobiotin + Sulfur donor + 2 S-Adenosyl-L-methionine + 2 e- + 2 H+ <=> Biotin + 2 L-Methionine + 2 5'-Deoxyadenosine (R01078, EC 2.8.1.6). Catalysed by biotin synthase: IMCC26256_111429.

## Adenine ribonucleotide biosynthesis, IMP => ADP,ATP (module M00049, complete in this genome)
1. IMP => N6-(1,2-Dicarboxyethyl)-AMP. GTP + IMP + L-Aspartate <=> GDP + Orthophosphate + N6-(1,2-Dicarboxyethyl)-AMP (R01135, EC 6.3.4.4). Catalysed by adenylosuccinate synthase: IMCC26256_112298.
2. N6-(1,2-Dicarboxyethyl)-AMP => AMP. N6-(1,2-Dicarboxyethyl)-AMP <=> Fumarate + AMP (R01083, EC 4.3.2.2). Catalysed by adenylosuccinate lyase: IMCC26256_112296.
3. AMP => ADP. ATP + AMP <=> 2 ADP (R00127, EC 2.7.4.3). Catalysed by adenylate kinase: IMCC26256_112132.
4. ADP => ATP. ATP + NDP <=> ADP + Nucleoside triphosphate (R00331, EC 2.7.4.6). Catalysed by nucleoside-diphosphate kinase: IMCC26256_111520.

## Riboflavin biosynthesis, plants and bacteria, GTP => riboflavin/FMN/FAD (module M00125, partly present)
1. GTP => 2,5-Diamino-6-(5-phospho-D-ribosylamino)pyrimidin-4(3H)-one. GTP + 4 H2O <=> Formate + 2,5-Diamino-6-(5-phospho-D-ribosylamino)pyrimidin-4(3H)-one + 2 Orthophosphate (R00425, EC 3.5.4.25). Catalysed by 3,4-dihydroxy 2-butanone 4-phosphate synthase / GTP cyclohydrolase II: IMCC26256_111047.
2. 2,5-Diamino-6-(5-phospho-D-ribosylamino)pyrimidin-4(3H)-one => 5-Amino-6-(5'-phosphoribosylamino)uracil. 2,5-Diamino-6-(5-phospho-D-ribosylamino)pyrimidin-4(3H)-one + H2O <=> 5-Amino-6-(5'-phosphoribosylamino)uracil + Ammonia (R03459, EC 3.5.4.26). Catalysed by diaminohydroxyphosphoribosylaminopyrimidine deaminase / 5-amino-6-(5-phosphoribosylamino)uracil reductase: IMCC26256_111045.
3. 5-Amino-6-(5'-phosphoribosylamino)uracil => 5-Amino-6-(5'-phospho-D-ribitylamino)uracil. 5-Amino-6-(5'-phospho-D-ribitylamino)uracil + NADP+ <=> 5-Amino-6-(5'-phosphoribosylamino)uracil + NADPH + H+ (R03458, EC 1.1.1.193). Catalysed by diaminohydroxyphosphoribosylaminopyrimidine deaminase / 5-amino-6-(5-phosphoribosylamino)uracil reductase: IMCC26256_111045.
4. 5-Amino-6-(5'-phospho-D-ribitylamino)uracil => 5-Amino-6-(1-D-ribitylamino)uracil. Reaction R07280.
5. New starting compound: D-Ribulose 5-phosphate => L-3,4-Dihydroxybutan-2-one 4-phosphate. D-Ribulose 5-phosphate <=> L-3,4-Dihydroxybutan-2-one 4-phosphate + Formate (R07281, EC 4.1.99.12). Catalysed by 3,4-dihydroxy 2-butanone 4-phosphate synthase: IMCC26256_111866; 3,4-dihydroxy 2-butanone 4-phosphate synthase / GTP cyclohydrolase II: IMCC26256_111047.
6. 5-Amino-6-(1-D-ribitylamino)uracil + L-3,4-Dihydroxybutan-2-one 4-phosphate => 6,7-Dimethyl-8-(D-ribityl)lumazine. 5-Amino-6-(1-D-ribitylamino)uracil + L-3,4-Dihydroxybutan-2-one 4-phosphate <=> 6,7-Dimethyl-8-(D-ribityl)lumazine + 2 H2O + Orthophosphate (R04457, EC 2.5.1.78). Catalysed by 6,7-dimethyl-8-ribityllumazine synthase: IMCC26256_111048.
7. 6,7-Dimethyl-8-(D-ribityl)lumazine => Riboflavin. 2 6,7-Dimethyl-8-(D-ribityl)lumazine <=> Riboflavin + 5-Amino-6-(1-D-ribitylamino)uracil (R00066, EC 2.5.1.9). Catalysed by riboflavin synthase: IMCC26256_111046.
8. Riboflavin => FMN. ATP + Riboflavin <=> ADP + FMN (R00549, EC 2.7.1.26). Catalysed by riboflavin kinase / FMN adenylyltransferase: IMCC26256_11815.
9. FMN => FAD. ATP + FMN <=> Diphosphate + FAD (R00161, EC 2.7.7.2). Catalysed by riboflavin kinase / FMN adenylyltransferase: IMCC26256_11815.

## Menaquinone biosynthesis, chorismate (+ polyprenyl-PP) => menaquinol (module M00116, partly present)
1. Chorismate <=> Isochorismate. Reaction R01717.
2. Isochorismate => 2-Succinyl-5-enolpyruvyl-6-hydroxy-3-cyclohexene-1-carboxylate. Isochorismate + 2-Oxoglutarate <=> 2-Succinyl-5-enolpyruvyl-6-hydroxy-3-cyclohexene-1-carboxylate + CO2 (R08165, EC 2.2.1.9). Catalysed by 2-succinyl-5-enolpyruvyl-6-hydroxy-3-cyclohexene-1-carboxylate synthase: IMCC26256_111891.
3. 2-Succinyl-5-enolpyruvyl-6-hydroxy-3-cyclohexene-1-carboxylate => (1R,6R)-6-Hydroxy-2-succinylcyclohexa-2,4-diene-1-carboxylate. 2-Succinyl-5-enolpyruvyl-6-hydroxy-3-cyclohexene-1-carboxylate <=> (1R,6R)-6-Hydroxy-2-succinylcyclohexa-2,4-diene-1-carboxylate + Pyruvate (R08166, EC 4.2.99.20). Catalysed by 2-succinyl-6-hydroxy-2,4-cyclohexadiene-1-carboxylate synthase: IMCC26256_111892.
4. (1R,6R)-6-Hydroxy-2-succinylcyclohexa-2,4-diene-1-carboxylate => 2-Succinylbenzoate. 2-Succinylbenzoate + H2O <=> (1R,6R)-6-Hydroxy-2-succinylcyclohexa-2,4-diene-1-carboxylate (R04031, EC 4.2.1.113). Catalysed by o-succinylbenzoate synthase: IMCC26256_11515.
5. 2-Succinylbenzoate => 2-Succinylbenzoyl-CoA. ATP + 2-Succinylbenzoate + CoA <=> AMP + Diphosphate + 2-Succinylbenzoyl-CoA (R04030, EC 6.2.1.26). Catalysed by o-succinylbenzoate---CoA ligase: IMCC26256_111894.
6. 2-Succinylbenzoyl-CoA => 1,4-Dihydroxy-2-naphthoyl-CoA. 2-Succinylbenzoyl-CoA <=> 1,4-Dihydroxy-2-naphthoyl-CoA + H2O (R07263, EC 4.1.3.36). Catalysed by naphthoate synthase: IMCC26256_11512.
7. 1,4-Dihydroxy-2-naphthoyl-CoA => 1,4-Dihydroxy-2-naphthoate. Reaction R07262.
8. 1,4-Dihydroxy-2-naphthoate + all-trans-Polyprenyl diphosphate => Demethylmenaquinol. all-trans-Polyprenyl diphosphate + 1,4-Dihydroxy-2-naphthoate <=> Demethylmenaquinol + Diphosphate + CO2 (R10757, EC 2.5.1.74). Catalysed by 1,4-dihydroxy-2-naphthoate polyprenyltransferase: IMCC26256_111875, IMCC26256_111893.
9. Demethylmenaquinol => Menaquinol. Demethylmenaquinol + S-Adenosyl-L-methionine <=> Menaquinol + S-Adenosyl-L-homocysteine (R09736, EC 2.1.1.163). Catalysed by demethylmenaquinone methyltransferase / 2-methoxy-6-polyprenyl-1,4-benzoquinol methylase: IMCC26256_111888.

## De novo pyrimidine biosynthesis, glutamine (+ PRPP) => UMP (module M00051, partly present)
1. L-Glutamine => Carbamoyl phosphate. 2 ATP + L-Glutamine + HCO3- + H2O <=> 2 ADP + Orthophosphate + L-Glutamate + Carbamoyl phosphate (R00575, EC 6.3.5.5). Catalysed by carbamoyl-phosphate synthase large subunit: IMCC26256_111029; carbamoyl-phosphate synthase small subunit: IMCC26256_111028.
2. Carbamoyl phosphate => N-Carbamoyl-L-aspartate. Carbamoyl phosphate + L-Aspartate <=> Orthophosphate + N-Carbamoyl-L-aspartate (R01397, EC 2.1.3.2). Catalysed by aspartate carbamoyltransferase catalytic subunit: IMCC26256_111026.
3. N-Carbamoyl-L-aspartate => (S)-Dihydroorotate. (S)-Dihydroorotate + H2O <=> N-Carbamoyl-L-aspartate (R01993, EC 3.5.2.3). Catalysed by dihydroorotase: IMCC26256_111027.
4. (S)-Dihydroorotate => Orotate. (S)-Dihydroorotate + NAD+ <=> Orotate + H+ + NADH (R01869, EC 1.3.1.14). Catalysed by dihydroorotate dehydrogenase (NAD+) catalytic subunit: IMCC26256_111030.
5. Orotate + 5-Phospho-alpha-D-ribose 1-diphosphate => Orotidine 5'-phosphate. Orotidine 5'-phosphate + Diphosphate <=> Orotate + 5-Phospho-alpha-D-ribose 1-diphosphate (R01870, EC 2.4.2.10). Catalysed by orotate phosphoribosyltransferase: IMCC26256_112292.
6. Orotidine 5'-phosphate => UMP. Orotidine 5'-phosphate <=> UMP + CO2 (R00965, EC 4.1.1.23). Catalysed by orotidine-5'-phosphate decarboxylase: IMCC26256_111031.

## F420 biosynthesis, archaea (module M00378, partly present)
1. 5-Amino-6-(1-D-ribitylamino)uracil => 5-Amino-5-(4-hydroxybenzyl)-6-(D-ribitylimino)-5,6-dihydrouracil. Reaction R12161.
2. 5-Amino-5-(4-hydroxybenzyl)-6-(D-ribitylimino)-5,6-dihydrouracil => 7,8-Didemethyl-8-hydroxy-5-deazariboflavin. Reaction R12162.
3. New starting compound: (2S)-2-Phospholactate => (2S)-Lactyl-2-diphospho-5'-guanosine. (2S)-2-Phospholactate + GTP <=> (2S)-Lactyl-2-diphospho-5'-guanosine + Diphosphate (R09397, EC 2.7.7.68). Catalysed by 2-phospho-L-lactate/phosphoenolpyruvate guanylyltransferase: IMCC26256_11692.
4. (2S)-Lactyl-2-diphospho-5'-guanosine + 7,8-Didemethyl-8-hydroxy-5-deazariboflavin => Coenzyme F420-0. 7,8-Didemethyl-8-hydroxy-5-deazariboflavin + (2S)-Lactyl-2-diphospho-5'-guanosine <=> Coenzyme F420-0 + GMP (R09398, EC 2.7.8.28). Catalysed by LPPG:FO 2-phospho-L-lactate transferase: IMCC26256_111646.
5. Coenzyme F420-0 => Coenzyme F420-1. Coenzyme F420-0 + GTP + L-Glutamate <=> Coenzyme F420-1 + GDP + Orthophosphate (R09399, EC 6.3.2.31). Catalysed by coenzyme F420-0:L-glutamate ligase / coenzyme F420-1:gamma-L-glutamate ligase: IMCC26256_111647.
6. Coenzyme F420-1 => Coenzyme F420. Coenzyme F420-1 + GTP + L-Glutamate <=> Coenzyme F420 + GDP + Orthophosphate (R09400, EC 6.3.2.34). Catalysed by coenzyme F420-0:L-glutamate ligase / coenzyme F420-1:gamma-L-glutamate ligase: IMCC26256_111647.

## C1-unit interconversion, prokaryotes (module M00140, partly present)
1. Tetrahydrofolate => 5,10-Methylenetetrahydrofolate. 5,10-Methylenetetrahydrofolate + Glycine + H2O <=> Tetrahydrofolate + L-Serine (R00945, EC 2.1.2.1). Catalysed by glycine hydroxymethyltransferase: IMCC26256_111689.
2. 5,10-Methylenetetrahydrofolate <=> 5,10-Methenyltetrahydrofolate. 5,10-Methylenetetrahydrofolate + NADP+ <=> 5,10-Methenyltetrahydrofolate + NADPH (R01220, EC 1.5.1.5). Catalysed by methylenetetrahydrofolate dehydrogenase (NADP+) / methenyltetrahydrofolate cyclohydrolase: 5 (IMCC26256_112041).
3. 5,10-Methenyltetrahydrofolate <=> 10-Formyltetrahydrofolate. 5,10-Methenyltetrahydrofolate + H2O <=> 10-Formyltetrahydrofolate + H+ (R01655, EC 3.5.4.9). Catalysed by methylenetetrahydrofolate dehydrogenase (NADP+) / methenyltetrahydrofolate cyclohydrolase: 5.
4. 10-Formyltetrahydrofolate => Tetrahydrofolate. Reaction R00943.

## Pantothenate biosynthesis, valine/L-aspartate => pantothenate (module M00119, partly present)
1. L-Valine <=> 3-Methyl-2-oxobutanoic acid. L-Valine + 2-Oxoglutarate <=> 3-Methyl-2-oxobutanoic acid + L-Glutamate (R01214, EC 2.6.1.42). Catalysed by branched-chain amino acid aminotransferase: IMCC26256_111656, IMCC26256_11680.
2. 3-Methyl-2-oxobutanoic acid => 2-Dehydropantoate. 5,10-Methylenetetrahydrofolate + 3-Methyl-2-oxobutanoic acid + H2O <=> Tetrahydrofolate + 2-Dehydropantoate (R01226, EC 2.1.2.11). Catalysed by 3-methyl-2-oxobutanoate hydroxymethyltransferase: IMCC26256_112330.
3. 2-Dehydropantoate => (R)-Pantoate. Reaction R02472.
4. New starting compound: L-Aspartate => beta-Alanine. Reaction R00489.
5. (R)-Pantoate + beta-Alanine => Pantothenate. ATP + (R)-Pantoate + beta-Alanine <=> AMP + Diphosphate + Pantothenate (R02473, EC 6.3.2.1). Catalysed by pantoate--beta-alanine ligase: IMCC26256_11250.

## Lipoic acid biosynthesis, plants and bacteria, octanoyl-ACP => dihydrolipoyl-E2/H (module M00881, partly present)
1. Octanoyl-[acp] => [Lipoyl-carrier protein E2]-N6-octanoyl-L-lysine. Reaction R12427.
2. [Lipoyl-carrier protein E2]-N6-octanoyl-L-lysine => Enzyme N6-(dihydrolipoyl)lysine. [Lipoyl-carrier protein E2]-N6-octanoyl-L-lysine + [Fe-S] cluster scaffold protein carrying a [4Fe-4S]2+ cluster + 2 S-Adenosyl-L-methionine + 2 Reduced [2Fe-2S] ferredoxin + 8 H+ <=> Enzyme N6-(dihydrolipoyl)lysine + [Fe-S] cluster scaffold protein + 2 Hydrogen sulfide + 4 Fe2+ + 2 L-Methionine + 2 5'-Deoxyadenosine + 2 Oxidized [2Fe-2S] ferredoxin (R12423, EC 2.8.1.8). Catalysed by lipoyl synthase: IMCC26256_111946.
3. From the substrate of step 1: Octanoyl-[acp] => [Glycine cleavage system H]-N6-octanoyl-L-lysine. Reaction R12428.
4. [Glycine cleavage system H]-N6-octanoyl-L-lysine => Dihydrolipoylprotein. [Glycine cleavage system H]-N6-octanoyl-L-lysine + [Fe-S] cluster scaffold protein carrying a [4Fe-4S]2+ cluster + 2 S-Adenosyl-L-methionine + 2 Reduced [2Fe-2S] ferredoxin + 8 H+ <=> Dihydrolipoylprotein + [Fe-S] cluster scaffold protein + 2 Hydrogen sulfide + 4 Fe2+ + 2 L-Methionine + 2 5'-Deoxyadenosine + 2 Oxidized [2Fe-2S] ferredoxin (R12424, EC 2.8.1.8). Catalysed by lipoyl synthase: IMCC26256_111946.

## Further reactions
L-Glutamate => L-Glutamyl-tRNA(Glu). tRNA(Glu) + L-Glutamate + ATP <=> L-Glutamyl-tRNA(Glu) + Diphosphate + AMP (R05578, EC 6.1.1.17). Catalysed by glutamyl-tRNA synthetase: IMCC26256_11683.
3-Ketoglutaryl-[acp] methyl ester => 3-Hydroxyglutaryl-[acp] methyl ester. 3-Ketoglutaryl-[acp] methyl ester + NADPH + H+ <=> 3-Hydroxyglutaryl-[acp] methyl ester + NADP+ (R10116, EC 1.1.1.100). Catalysed by 3-oxoacyl-[acyl-carrier protein] reductase: IMCC26256_11601.
3-Ketopimeloyl-[acp] methyl ester => 3-Hydroxypimeloyl-[acp] methyl ester. 3-Ketopimeloyl-[acp] methyl ester + NADPH + H+ <=> 3-Hydroxypimeloyl-[acp] methyl ester + NADP+ (R10120, EC 1.1.1.100). Catalysed by 3-oxoacyl-[acyl-carrier protein] reductase: IMCC26256_11601.
2-Methoxy-6-all-trans-polyprenyl-1,4-benzoquinol => 5-Methoxy-2-methyl-3-(all-trans-polyprenyl)benzene-1,4-diol. S-Adenosyl-L-methionine + 2-Methoxy-6-all-trans-polyprenyl-1,4-benzoquinol <=> S-Adenosyl-L-homocysteine + 5-Methoxy-2-methyl-3-(all-trans-polyprenyl)benzene-1,4-diol (R09737, EC 2.1.1.201). Catalysed by demethylmenaquinone methyltransferase / 2-methoxy-6-polyprenyl-1,4-benzoquinol methylase: IMCC26256_111888.
Cob(II)yrinate a,c diamide => Adenosyl cobyrinate a,c diamide. 2 ATP + 2 Cob(II)yrinate a,c diamide + [Reduced NADPH---hemoprotein reductase] <=> 2 Triphosphate + 2 Adenosyl cobyrinate a,c diamide + [Oxidized NADPH---hemoprotein reductase] (R12184, EC 2.5.1.17). Catalysed by cob(I)alamin adenosyltransferase: IMCC26256_111933.
N1-(5-Phospho-alpha-D-ribosyl)-5,6-dimethylbenzimidazole => alpha-Ribazole. N1-(5-Phospho-alpha-D-ribosyl)-5,6-dimethylbenzimidazole + H2O <=> alpha-Ribazole + Orthophosphate (R04594, EC 3.1.3.73). Catalysed by alpha-ribazole phosphatase: IMCC26256_111430.
Fe-coproporphyrin III => Heme. Fe-coproporphyrin III + 2 Hydrogen peroxide <=> Heme + 2 CO2 + 4 H2O (R11522, EC 1.3.98.5). Catalysed by hydrogen peroxide-dependent heme synthase: IMCC26256_11285.
D-Mannose 1-phosphate => GDP-mannose. GTP + D-Mannose 1-phosphate <=> Diphosphate + GDP-mannose (R00885, EC 2.7.7.13). Catalysed by mannose-1-phosphate guanylyltransferase: IMCC26256_111649.
7,8-Dihydroneopterin => 6-(Hydroxymethyl)-7,8-dihydropterin. 7,8-Dihydroneopterin <=> Glycolaldehyde + 6-(Hydroxymethyl)-7,8-dihydropterin (R03504, EC 4.1.2.25). Catalysed by 7,8-dihydroneopterin aldolase/epimerase/oxygenase: IMCC26256_11247.
6-(Hydroxymethyl)-7,8-dihydropterin => Dihydropteroate. 6-(Hydroxymethyl)-7,8-dihydropterin + 4-Aminobenzoate <=> Dihydropteroate + H2O (R03066, EC 2.5.1.15). Catalysed by dihydropteroate synthase: IMCC26256_111787, IMCC26256_11245.
6-Hydroxymethyl-7,8-dihydropterin diphosphate => Dihydropteroate. 6-Hydroxymethyl-7,8-dihydropterin diphosphate + 4-Aminobenzoate <=> Diphosphate + Dihydropteroate (R03067, EC 2.5.1.15). Catalysed by dihydropteroate synthase: IMCC26256_111787, IMCC26256_11245.
Dihydropteroate => Dihydrofolate. ATP + Dihydropteroate + L-Glutamate <=> ADP + Orthophosphate + Dihydrofolate (R02237, EC 6.3.2.12, 6.3.2.17). Catalysed by dihydrofolate synthase / folylpolyglutamate synthase: IMCC26256_111521.
D-Glucose 1-phosphate => UDP-glucose. UTP + D-Glucose 1-phosphate <=> Diphosphate + UDP-glucose (R00289, EC 2.7.7.9). Catalysed by UTP--glucose-1-phosphate uridylyltransferase: IMCC26256_11313.
UDP-glucose => UDP-glucuronate. UDP-glucose + H2O + 2 NAD+ <=> UDP-glucuronate + 2 NADH + 2 H+ (R00286, EC 1.1.1.22). Catalysed by UDPglucose 6-dehydrogenase: IMCC26256_111653.
L-Gulonate => L-Gulono-1,4-lactone. L-Gulono-1,4-lactone + H2O <=> L-Gulonate (R02933, EC 3.1.1.17). Catalysed by gluconolactonase: IMCC26256_11738.
2-Oxo-3-hydroxy-4-phosphobutanoate <=> O-Phospho-4-hydroxy-L-threonine. O-Phospho-4-hydroxy-L-threonine + 2-Oxoglutarate <=> 2-Oxo-3-hydroxy-4-phosphobutanoate + L-Glutamate (R05085, EC 2.6.1.52). Catalysed by phosphoserine aminotransferase: IMCC26256_11375.
Pyridoxine phosphate => Pyridoxal phosphate. Pyridoxine phosphate + Oxygen <=> Hydrogen peroxide + Pyridoxal phosphate (R00278, EC 1.4.3.5). Catalysed by pyridoxamine 5'-phosphate oxidase: IMCC26256_111870.
Thiamine => Thiamin diphosphate. ATP + Thiamine <=> AMP + Thiamin diphosphate (R00619, EC 2.7.6.2). Catalysed by thiamine pyrophosphokinase: IMCC26256_111859.
GTP => (8S)-3',8-Cyclo-7,8-dihydroguanosine 5'-triphosphate. GTP + S-Adenosyl-L-methionine + Reduced acceptor <=> (8S)-3',8-Cyclo-7,8-dihydroguanosine 5'-triphosphate + 5'-Deoxyadenosine + L-Methionine + Acceptor (R09394, EC 4.1.99.22). Catalysed by GTP 3',8-cyclase: IMCC26256_11315.
(8S)-3',8-Cyclo-7,8-dihydroguanosine 5'-triphosphate => Precursor Z. (8S)-3',8-Cyclo-7,8-dihydroguanosine 5'-triphosphate + H2O <=> Precursor Z + Diphosphate (R11372, EC 4.6.1.17). Catalysed by cyclic pyranopterin monophosphate synthase: IMCC26256_11316.
Adenylated molybdopterin => Molybdoenzyme molybdenum cofactor. Adenylated molybdopterin + Molybdate <=> Molybdoenzyme molybdenum cofactor + AMP + H2O (R09735, EC 2.10.1.1). Catalysed by molybdopterin molybdotransferase: IMCC26256_11314.
3-Aminopropanal => beta-Alanine. 3-Aminopropanal + NAD+ + H2O <=> beta-Alanine + NADH + H+ (R00904, EC 1.2.1.3). Catalysed by aldehyde dehydrogenase (NAD+): IMCC26256_111389, IMCC26256_1124, IMCC26256_11645, IMCC26256_11890.
8-Amino-7-(carboxyamino)nonanoate => Dethiobiotin. 8-Amino-7-(carboxyamino)nonanoate + ATP <=> Dethiobiotin + ADP + Orthophosphate (R12934, EC 6.3.3.3). Catalysed by dethiobiotin synthetase: IMCC26256_112259.
Siroheme => 12,18-Didecarboxysiroheme. Siroheme <=> 12,18-Didecarboxysiroheme + 2 CO2 (R12000, EC 4.1.1.111). Catalysed by siroheme decarboxylase: IMCC26256_111978.
D-Ribose 5-phosphate + D-Glyceraldehyde 3-phosphate + L-Glutamine => Pyridoxal phosphate. D-Ribose 5-phosphate + D-Glyceraldehyde 3-phosphate + L-Glutamine <=> Pyridoxal phosphate + L-Glutamate + 3 H2O + Orthophosphate (R10089, EC 4.3.3.6). Catalysed by pyridoxal 5'-phosphate synthase pdxS subunit: IMCC26256_11984; pyridoxal 5'-phosphate synthase pdxT subunit: IMCC26256_11985.
Chorismate => 4-Amino-4-deoxychorismate. Chorismate + L-Glutamine <=> 4-Amino-4-deoxychorismate + L-Glutamate (R01716, EC 2.6.1.85). Catalysed by para-aminobenzoate synthetase component I: IMCC26256_111655.
Heme => Heme O. Heme + H2O + trans,trans-Farnesyl diphosphate <=> Heme O + Diphosphate (R07411, EC 2.5.1.141). Catalysed by heme o synthase: IMCC26256_111181.
Heme O => Heme A. Heme O + H2O + 2 Acceptor <=> Heme A + 2 Reduced acceptor (R07412, EC 1.17.99.9). Catalysed by heme a synthase: IMCC26256_111197.
GTP => 7,8-Dihydroneopterin 3'-triphosphate. GTP + H2O <=> 7,8-Dihydroneopterin 3'-triphosphate + Formate (R00424, EC 3.5.4.16). Catalysed by GTP cyclohydrolase IA: IMCC26256_11244.
NAD+ => NADP+. ATP + NAD+ <=> ADP + NADP+ (R00104, EC 2.7.1.23). Catalysed by NAD+ kinase: IMCC26256_111094.
Tetrahydrofolate <=> THF-L-glutamate. ATP + Tetrahydrofolate + L-Glutamate <=> ADP + Orthophosphate + THF-L-glutamate (R00942, EC 6.3.2.17). Catalysed by dihydrofolate synthase / folylpolyglutamate synthase: IMCC26256_111521.
Enzyme N6-(dihydrolipoyl)lysine <=> Enzyme N6-(lipoyl)lysine. Enzyme N6-(dihydrolipoyl)lysine + NAD+ <=> Enzyme N6-(lipoyl)lysine + NADH + H+ (R07618, EC 1.8.1.4). Catalysed by dihydrolipoyl dehydrogenase: IMCC26256_111948.
L-Methionine => S-Adenosyl-L-methionine. Orthophosphate + Diphosphate + S-Adenosyl-L-methionine <=> ATP + L-Methionine + H2O (R00177, EC 2.5.1.6). Catalysed by S-adenosylmethionine synthetase: IMCC26256_111036.
Cob(I)alamin => Cobamide coenzyme. ATP + Cob(I)alamin <=> Triphosphate + Cobamide coenzyme (R01492, EC 2.5.1.17). Catalysed by cob(I)alamin adenosyltransferase: IMCC26256_111933.
L-Cysteine => [Enzyme]-S-sulfanylcysteine. [Enzyme]-cysteine + L-Cysteine <=> [Enzyme]-S-sulfanylcysteine + L-Alanine (R07460, EC 2.8.1.7). Catalysed by cysteine desulfurase: IMCC26256_111763, IMCC26256_111925.
THF-polyglutamate <=> THF-polyglutamate. ATP + THF-polyglutamate(n) + L-Glutamate <=> ADP + Orthophosphate + THF-polyglutamate(n+1) (R04241, EC 6.3.2.17). Catalysed by dihydrofolate synthase / folylpolyglutamate synthase: IMCC26256_111521.

## Other genes on the map
IMCC26256_11248: 2-amino-4-hydroxy-6-hydroxymethyldihydropteridine diphosphokinase [K00950; EC 2.7.6.3]

## Modules complete in this genome
Adenine ribonucleotide biosynthesis, IMP => ADP,ATP (M00049)
Pyrimidine ribonucleotide biosynthesis, UMP => UDP/UTP,CDP/CTP (M00052)
NAD biosynthesis, aspartate => quinolinate => NAD (M00115)
Coenzyme A biosynthesis, pantothenate => CoA (M00120)
Biotin biosynthesis, pimeloyl-ACP/CoA => biotin (M00123)
Siroheme biosynthesis, glutamyl-tRNA => siroheme (M00846)
Pyridoxal phosphate biosynthesis, R5P + glyceraldehyde-3P + glutamine => pyridoxal-P (M00916)
